# Biosynthesis of nucleotide sugars - Aethina tumida (small hive beetle)
KEGG pathway atd01250
Organism: Aethina tumida (small hive beetle) (Eukaryotes > Animals > Insects > Coleoptera)
Genes are placed on KEGG's reference pathway by orthology. The organism may not use every step.
Class: Pathway map

[UDP-GlcNAc biosynthesis, eukaryotes, Fru-6P => UDP-GlcNAc (module M00892, complete in this genome)]
1. D-Fructose 6-phosphate => D-Glucosamine 6-phosphate. L-Glutamine + D-Fructose 6-phosphate <=> L-Glutamate + D-Glucosamine 6-phosphate (R00768, EC 2.6.1.16). Catalysed by glutamine---fructose-6-phosphate transaminase (isomerizing): 109596604.
2. D-Glucosamine 6-phosphate => N-Acetyl-D-glucosamine 6-phosphate. Acetyl-CoA + D-Glucosamine 6-phosphate <=> CoA + N-Acetyl-D-glucosamine 6-phosphate (R02058, EC 2.3.1.4). Catalysed by glucosamine-phosphate N-acetyltransferase: Gnpnat (109594251).
3. N-Acetyl-D-glucosamine 6-phosphate <=> N-Acetyl-alpha-D-glucosamine 1-phosphate (R08193, EC 5.4.2.3). Catalysed by phosphoacetylglucosamine mutase: nst (109609599).
4. N-Acetyl-alpha-D-glucosamine 1-phosphate => UDP-N-acetyl-alpha-D-glucosamine. UTP + N-Acetyl-alpha-D-glucosamine 1-phosphate <=> Diphosphate + UDP-N-acetyl-alpha-D-glucosamine (R00416, EC 2.7.7.23). Catalysed by UDP-N-acetylglucosamine/UDP-N-acetylgalactosamine diphosphorylase: 109602147, mmy (109607519).

[UDP-Glc biosynthesis, Glc => UDP-Glc (module M00549, complete in this genome)]
1. alpha-D-Glucose => alpha-D-Glucose 6-phosphate. ATP + alpha-D-Glucose <=> ADP + alpha-D-Glucose 6-phosphate (R01786, EC 2.7.1.1). Catalysed by hexokinase: 109595360, 109595364, 109595372, 109595413.
2. alpha-D-Glucose 6-phosphate => D-Glucose 1-phosphate. D-Glucose 1-phosphate <=> alpha-D-Glucose 6-phosphate (R00959, EC 5.4.2.2). Catalysed by phosphoglucomutase: Pgm1 (109597801); phosphoglucomutase / phosphopentomutase: 109593922.
3. D-Glucose 1-phosphate => UDP-glucose. UTP + D-Glucose 1-phosphate <=> Diphosphate + UDP-glucose (R00289, EC 2.7.7.9). Catalysed by UTP--glucose-1-phosphate uridylyltransferase: 109609191, 109609238.

[GDP-Man biosynthesis, Man => GDP-Man (module M01015, complete in this genome)]
1. D-Mannose => D-Mannose 6-phosphate. ATP + D-Mannose <=> ADP + D-Mannose 6-phosphate (R01326, EC 2.7.1.1). Catalysed by hexokinase: 109595360, 109595364, 109595372, 109595413.
2. D-Mannose 6-phosphate <=> D-Mannose 1-phosphate (R01818, EC 5.4.2.8). Catalysed by phosphomannomutase: 109594658.
3. D-Mannose 1-phosphate => GDP-mannose. GTP + D-Mannose 1-phosphate <=> Diphosphate + GDP-mannose (R00885, EC 2.7.7.13). Catalysed by mannose-1-phosphate guanylyltransferase: Gmppa (109597401), Gmppb (109599719).

[UDP-Gal biosynthesis, Gal => UDP-Gal (module M00554, complete in this genome)]
1. alpha-D-Galactose => alpha-D-Galactose 1-phosphate. ATP + alpha-D-Galactose <=> ADP + alpha-D-Galactose 1-phosphate (R01092, EC 2.7.1.6). Catalysed by galactokinase: 109608309.
2. alpha-D-Galactose 1-phosphate => UDP-alpha-D-galactose. UDP-glucose + alpha-D-Galactose 1-phosphate <=> D-Glucose 1-phosphate + UDP-alpha-D-galactose (R00955, EC 2.7.7.12). Catalysed by UDPglucose--hexose-1-phosphate uridylyltransferase: 109595232.

[GDP-L-Fuc biosynthesis, GDP-Man => GDP-L-Fuc (module M01016, complete in this genome)]
1. GDP-mannose => GDP-4-dehydro-6-deoxy-D-mannose. GDP-mannose <=> GDP-4-dehydro-6-deoxy-D-mannose + H2O (R00888, EC 4.2.1.47). Catalysed by GDPmannose 4,6-dehydratase: Gmd (109597987), 109602845.
2. GDP-4-dehydro-6-deoxy-D-mannose => GDP-L-fucose. GDP-L-fucose + NADP+ <=> GDP-4-dehydro-6-deoxy-D-mannose + NADPH + H+ (R05692, EC 1.1.1.271). Catalysed by GDP-L-fucose synthase: Gmer (109606294).

[UDP-Xyl/L-Ara biosynthesis, UDP-Glc => UDP-Xyl => UDP-L-Ala (module M00997, partly present)]
1. UDP-glucose => UDP-glucuronate. UDP-glucose + H2O + 2 NAD+ <=> UDP-glucuronate + 2 NADH + 2 H+ (R00286, EC 1.1.1.22). Catalysed by UDPglucose 6-dehydrogenase: sgl (109606335).
2. UDP-glucuronate => UDP-D-xylose. UDP-glucuronate <=> UDP-D-xylose + CO2 (R01384, EC 4.1.1.35). Catalysed by UDP-glucuronate decarboxylase: 109597217.
3. UDP-D-xylose <=> UDP-L-arabinose. Reaction R01473. No gene is listed for this step.

[Further reactions]
N-Acetyl-D-mannosamine 6-phosphate => N-Acetylneuraminate 9-phosphate. N-Acetylneuraminate 9-phosphate + Orthophosphate <=> N-Acetyl-D-mannosamine 6-phosphate + Phosphoenolpyruvate + H2O (R04435, EC 2.5.1.56, 2.5.1.57). Catalysed by sialic acid synthase: NANS (109597067).
N-Acetylneuraminate 9-phosphate => N-Acetylneuraminate. N-Acetylneuraminate 9-phosphate + H2O <=> N-Acetylneuraminate + Orthophosphate (R01805, EC 3.1.3.29). Catalysed by N-acylneuraminate-9-phosphatase: 109609653.
D-Fructose 6-phosphate <=> D-Mannose 6-phosphate. D-Mannose 6-phosphate <=> D-Fructose 6-phosphate (R00772, EC 5.3.1.8). Catalysed by mannose-6-phosphate isomerase: Mpi (109606852).
N-Acetyl-alpha-D-galactosamine 1-phosphate => UDP-N-acetyl-D-galactosamine. UTP + N-Acetyl-alpha-D-galactosamine 1-phosphate <=> Diphosphate + UDP-N-acetyl-D-galactosamine (R10183, EC 2.7.7.83). Catalysed by UDP-N-acetylglucosamine/UDP-N-acetylgalactosamine diphosphorylase: 109602147, mmy.
D-Mannose 6-phosphate => 3-Deoxy-D-glycero-D-galacto-non-2-ulopyranosonate 9-phosphate. Phosphoenolpyruvate + D-Mannose 6-phosphate + H2O <=> 3-Deoxy-D-glycero-D-galacto-non-2-ulopyranosonate 9-phosphate + Orthophosphate (R11439, EC 2.5.1.132). Catalysed by sialic acid synthase: NANS.
myo-Inositol => D-Glucuronate. myo-Inositol + Oxygen <=> D-Glucuronate + H2O (R01184, EC 1.13.99.1). Catalysed by inositol oxygenase: 109604078.
N-Acetyl-D-glucosamine => N-Acetyl-D-glucosamine 6-phosphate. ATP + N-Acetyl-D-glucosamine <=> ADP + N-Acetyl-D-glucosamine 6-phosphate (R01201, EC 2.7.1.59). Catalysed by N-acetylglucosamine kinase: 109594482.
UDP-glucose <=> UDP-alpha-D-galactose (R00291, EC 5.1.3.2). Catalysed by UDP-glucose 4-epimerase: 109598789.
alpha-D-Glucose 6-phosphate <=> D-Fructose 6-phosphate (R13199, EC 5.3.1.9). Catalysed by glucose-6-phosphate isomerase: 109602109, 109604298.
D-Fructose => D-Fructose 6-phosphate. ATP + D-Fructose <=> ADP + D-Fructose 6-phosphate (R00760, EC 2.7.1.1). Catalysed by hexokinase: 109595360, 109595364, 109595372, 109595413.
D-Glucosamine => D-Glucosamine 6-phosphate. ATP + D-Glucosamine <=> ADP + D-Glucosamine 6-phosphate (R01961, EC 2.7.1.1). Catalysed by hexokinase: 109595360, 109595364, 109595372, 109595413.
N-Acetyl-D-galactosamine => N-Acetyl-alpha-D-galactosamine 1-phosphate. N-Acetyl-D-galactosamine + ATP <=> N-Acetyl-alpha-D-galactosamine 1-phosphate + ADP (R08967, EC 2.7.1.157). Catalysed by N-acetylgalactosamine kinase: 109599412.

[Modules complete in this genome]
UDP-Glc biosynthesis, Glc => UDP-Glc (M00549)
UDP-Gal biosynthesis, Gal => UDP-Gal (M00554)
UDP-GlcNAc biosynthesis, eukaryotes, Fru-6P => UDP-GlcNAc (M00892)
GDP-L-Fuc biosynthesis, GDP-Man => GDP-L-Fuc (M01016)
UDP-GlcNAc biosynthesis, GlcNAc => UDP-GlcNAc (M01003)
GDP-Man biosynthesis, Man => GDP-Man (M01015)
GDP-Man biosynthesis, Fru-6P => GDP-Man (M01000)
